Inositol phosphate metabolism in Escherichia coli (strain ATCC 33849 / DSM 4235 / NCIB 12045 / K12 / DH1)
Subsystem of Path2Models BMID000000142681, a genome-scale metabolic model of Escherichia coli (strain ATCC 33849 / DSM 4235 / NCIB 12045 / K12 / DH1). It holds 5 reactions and 7 genes.
The model assigns no subsystems; reactions are grouped by the KEGG pathway of their KEGG reaction, so a group may be only a fragment of its pathway. Arrows are two-way because the pipeline did not curate directions.

1. D-glyceraldehyde-3-phosphate aldose-ketose-isomerase, EC 5.3.1.1
   glycerone phosphate <-> D-glyceraldehyde 3-phosphate  (intracellular)
   Genes: ECDH1ME8569_3788 or MetaCyc_GJMW_4164_MONOMER
   KEGG R01015

2. 1D-myo-Inositol 3-phosphate phosphohydrolase, EC 3.1.3.25
   H2O + 1D-myo-inositol 3-phosphate(2-) <-> myo-inositol + phosphate  (intracellular)
   Genes: ECDH1ME8569_2460
   KEGG R01187

3. 1D-myo-Inositol 4-phosphate phosphohydrolase, EC 3.1.3.25
   H2O + 1D-myo-inositol 4-phosphate(2-) <-> myo-inositol + phosphate  (intracellular)
   Genes: ECDH1ME8569_2460 or MetaCyc_GJMW_1164_MONOMER
   KEGG R01186

4. 1D-myo-Inositol 1-phosphate phosphohydrolase, EC 3.1.3.25
   H2O + 1D-myo-inositol 1-phosphate(2-) <-> myo-inositol + phosphate  (intracellular)
   Genes: ECDH1ME8569_2460 or MetaCyc_GJMW_1164_MONOMER
   KEGG R01185

5. myo-inositol-hexakisphosphate 4-phosphohydrolase, EC 3.1.3.26, 3.1.3.62
   H2O + 1D-myo-inositol hexakisphosphate <-> 1D-myo-inositol 1,2,3,5,6-pentakisphosphate(10-) + phosphate  (intracellular)
   Genes: ECDH1ME8569_0932 or MetaCyc_GJMW_170_MONOMER or MetaCyc_GJMW_1921_MONOMER
   KEGG R03372